Xylene degradation in Erwinia amylovora (strain ATCC 49946 / CCPPB 0273 / Ea273 / 27-3)
Subsystem of Path2Models BMID000000140646, a genome-scale metabolic model of Erwinia amylovora (strain ATCC 49946 / CCPPB 0273 / Ea273 / 27-3). It holds 3 reactions and 7 genes.
The model assigns no subsystems; reactions are grouped by the KEGG pathway of their KEGG reaction, so a group may be only a fragment of its pathway. Arrows are two-way because the pipeline did not curate directions.

reaction | equation | compartment | EC | gene rule | PMID
acetaldehyde:NAD+ oxidoreductase (CoA-acetylating) | H(+) + NADH(2-) + acetyl-CoA(4-) <=> CoA + acetaldehyde + NAD(+) | intracellular | 1.2.1.10 | EAM_1900 or MetaCyc_GJAV_3682_MONOMER or MetaCyc_GJAV_1450_MONOMER or MetaCyc_GJAV_2112_MONOMER or MetaCyc_GJAV_2559_MONOMER or MetaCyc_GJAV_3408_MONOMER or MetaCyc_GJAV_3415_MONOMER | -
R05297 | 2-Hydroxy-cis-hex-2,4-dienoate + H2O <=> 4-hydroxy-2-oxohexanoate | intracellular | 4.2.1.132, 4.2.1.80 | - | -
R05298 | pyruvate + propanal <=> 4-hydroxy-2-oxohexanoate | intracellular | 4.1.3.-, 4.1.3.39 | - | -